Homologous recombination - Rickettsia prowazekii Rp22
KEGG pathway rpq03440
Organism: Rickettsia prowazekii Rp22 (Prokaryotes > Bacteria > Alphaproteobacteria > Rickettsia)
Derived from the reference map by orthology, which does not show that the pathway is active here.
Class: Genetic Information Processing > Replication and repair

Homologous recombination (HR) is essential for the accurate repair of DNA double-strand breaks (DSBs), potentially lethal lesions. HR takes place in the late S-G2 phase of the cell cycle and involves the generation of a single-stranded region of DNA, followed by strand invasion, formation of a Holliday junction, DNA synthesis using the intact strand as a template, branch migration and resolution. It is investigated that RecA/Rad51 family proteins play a central role. The breast cancer susceptibility protein Brca2 and the RecQ helicase BLM (Bloom syndrome mutated) are tumor suppressors that maintain genome integrity, at least in part, through HR.

Genes
  recJ (rpr22_CDS509): Single-stranded-DNA-specific exonuclease RecJ [K07462; EC 3.1.-.-]
  ssb (rpr22_CDS817): Single-stranded DNA-binding protein [K03111]
  recF (rpr22_CDS025): DNA replication and repair protein RecF [K03629]
  recO (rpr22_CDS529): DNA repair protein RecO [K03584]
  recR (rpr22_CDS428): Recombination protein RecR [K06187]
  recA (rpr22_CDS744): RecA [K03553]
  ruvA (rpr22_CDS376): Holliday junction DNA helicase RuvA [K03550]
  ruvB (rpr22_CDS377): Holliday junction DNA helicase RuvB [K03551; EC 5.6.2.4]
  ruvC (rpr22_CDS113): Crossover junction endodeoxyribonuclease RuvC [K01159; EC 3.1.21.10]
  recG (rpr22_CDS570): ATP-dependent DNA helicase RecG [K03655; EC 5.6.2.4]
  dnaE (rpr22_CDS760): DNA polymerase III alpha chain [K02337; EC 2.7.7.7]
  dnaN (rpr22_CDS409): DNA polymerase III beta chain [K02338; EC 2.7.7.7]
  dnaX (rpr22_CDS845): DNA polymerase III gamma and tau chains [K02343; EC 2.7.7.7]
  holA (rpr22_CDS183): DNA polymerase III, delta subunit [K02340; EC 2.7.7.7]
  holB (rpr22_CDS164): DNA polymerase III delta subunit [K02341; EC 2.7.7.7]
  dnaQ (rpr22_CDS713): DNA polymerase III epsilon chain [K02342; EC 2.7.7.7]
  holC (rpr22_CDS852): DNA polymerase III chi subunit HolC [K02339; EC 2.7.7.7]
  priA (rpr22_CDS522): Primosomal protein N' [K04066; EC 5.6.2.4]
